A KEGG organism pathway
Organism: Arthrobacter sp. ATA002 (Prokaryotes > Bacteria > Actinomycetota > Arthrobacter)
Genes are placed on KEGG's reference pathway by orthology. The organism may not use every step.
Only part of this genome's gene assignments is listed here.

Interactions and regulation (reference wiring, genes placed by orthology):
- Orthophosphate is linked to the complex of pstC + pstS (relation type not given).
- Lipopolysaccharide is linked to OL239_06025 [wzm] (relation type not given).
- Maltose/Maltodextrin is linked to the complex of ugpC + OL239_17840 [malF] (relation type not given).
- Galactose oligosaccharide/Cyclomaltodextrin/Maltodextrin is linked to ugpC (relation type not given).
- L-Valine/L-Leucine/L-Isoleucine is linked to OL239_06330 [livH] (relation type not given).
- Melibiose/Raffinose/Isomaltotriose is linked to the complex of ugpC + OL239_02095 [msmG]/OL239_10095 [msmG] + OL239_02090 [msmF] (relation type not given).
- Mannitol/D-Sorbitol is linked to ugpC (relation type not given).
- Urea is linked to the complex of urtE + urtD + urtC + urtA (relation type not given).
- Sucrose/Maltose/alpha,alpha-Trehalose is linked to ugpC (relation type not given).
- Aldotetraouronic acid is linked to OL239_07735 [lplA] (relation type not given).
- Oligopeptide is linked to OL239_06755 [oppF] (relation type not given).
- alpha,alpha-Trehalose/Maltose is linked to OL239_03080 [thuF] (relation type not given).
- Cellobiose is linked to ugpC (relation type not given).
- alpha-1,5-L-Arabinobiose/alpha-1,5-L-Arabinotriose/alpha-1,5-L-Arabinotetraose is linked to ugpC (relation type not given).
- Chitobiose is linked to ugpC (relation type not given).
- Coelichelin/Fe-enterobactin is linked to OL239_16685 [fepC] (relation type not given).
- D-Glucose/D-Mannose is linked to ugpC (relation type not given).
- Biotin is linked to the complex of OL239_09640 [bioN] + OL239_09645 [bioM] (relation type not given).

Genes:
- OL239_06330: branched-chain amino acid ABC transporter permease [K01997]
- pstC (OL239_00525): phosphate transport system permease protein [K02037]
- pstS (OL239_00530): phosphate transport system substrate-binding protein [K02040]
- pstS (OL239_01565): phosphate transport system substrate-binding protein [K02040]
- OL239_06025: ABC transporter permease [K09690]
- ftsX (OL239_06140): cell division transport system permease protein [K09811]
- OL239_17840: ABC transporter permease subunit [K10109]
- ugpC (OL239_03070): multiple sugar transport system ATP-binding protein [K10112; EC 7.5.2.-]
- OL239_02090: sugar ABC transporter permease [K10118]
- OL239_02095: carbohydrate ABC transporter permease [K10119]
- OL239_10095: carbohydrate ABC transporter permease [K10119]
- OL239_03080: sugar ABC transporter permease [K10237]
- chvE (OL239_09820): putative multiple sugar transport system substrate-binding protein [K10546]
- chvE (OL239_16955): putative multiple sugar transport system substrate-binding protein [K10546]
- gguB (OL239_09830): putative multiple sugar transport system permease protein [K10547]
- gguB (OL239_16945): putative multiple sugar transport system permease protein [K10547]
- gguA (OL239_09825): putative multiple sugar transport system ATP-binding protein [K10548; EC 7.5.2.-]
- gguA (OL239_16950): putative multiple sugar transport system ATP-binding protein [K10548; EC 7.5.2.-]
- OL239_06755: ABC transporter ATP-binding protein [K10823]
- urtA (OL239_16180): urea transport system substrate-binding protein [K11959]
- urtC (OL239_16195): urea transport system permease protein [K11961]
- urtD (OL239_16200): urea transport system ATP-binding protein [K11962]
- urtE (OL239_16205): urea transport system ATP-binding protein [K11963]
- cydD (OL239_12950): ATP-binding cassette, subfamily C, bacterial CydCD [K16014]
- OL239_09640: energy-coupling factor transporter transmembrane protein EcfT [K16783]
- OL239_09645: ABC transporter ATP-binding protein [K16784; EC 7.6.2.-]
- OL239_07735: extracellular solute-binding protein [K17318]
- OL239_09490: ABC transporter ATP-binding protein [K18887]
- OL239_16685: ABC transporter ATP-binding protein [K23188; EC 7.2.2.17, 7.2.2.-]

This pathway is ABC transporters - Arthrobacter sp. ATA002.
KEGG pathway arta02010
Class: Environmental Information Processing > Membrane transport

The ATP-binding cassette (ABC) transporters form one of the largest known protein families, and are widespread in bacteria, archaea, and eukaryotes. They couple ATP hydrolysis to active transport of a wide variety of substrates such as ions, sugars, lipids, sterols, peptides, proteins, and drugs. The structure of a prokaryotic ABC transporter usually consists of three components; typically two integral membrane proteins each having six transmembrane segments, two peripheral proteins that bind and hydrolyze ATP, and a periplasmic (or lipoprotein) substrate-binding protein. Many of the genes for the three components form operons as in fact observed in many bacterial and archaeal genomes. On the other hand, in a typical eukaryotic ABC transporter, the membrane spanning protein and the ATP-binding protein are fused, forming a multi-domain protein with the membrane-spanning domain (MSD) and the nucleotide-binding domain (NBD).
